Arginine and proline metabolism in Enterococcus faecalis 7430821 4
Subsystem of AGORA2 Enterococcus faecalis 7430821 4, a genome-scale metabolic model of Enterococcus faecalis 7430821 4, version 2.01. It holds 14 reactions and 17 genes.

1. 5-deoxyadenosine nuclosidase
   5-Deoxyadenosine + H2O => 5-deoxyribose + Adenine  (cytosol)

2. Adenosylmethionine Decarboxylase, EC 4.1.1.50
   S-Adenosyl-L-methionine + H+ => S-Adenosylmethioninamine + CO2  (cytosol)
   Rhea 15984; KEGG R00178; MetaNetX MNXR95455

3. Agmantine deiminase, EC 3.5.3.12
   agmatinium(2+) + H2O => N-Carbamoylputrescine + Ammonium  (cytosol)
   Genes: QAA_RS12425
   MetaNetX MNXR81576

4. Arginine deiminase, EC 3.5.3.6
   L-arginine + H2O => L-citrulline + Ammonium  (cytosol)
   Genes: QAA_RS15705
   MetaNetX MNXR81722

5. Carbamate kinase, EC 2.7.2.2
   ATP + CO2 + Ammonium <=> ADP + Carbamoyl phosphate + 2 H+  (cytosol)
   Genes: QAA_RS04575 or QAA_RS12420 or QAA_RS16750 or QAA_RS15695
   MetaNetX MNXR81878

6. L-Erythro-4-Hydroxyglutamate:2-Oxoglutarate Aminotransferase, EC 2.6.1.1
   2-Oxoglutarate + erythro-4-hydroxy-L-glutamate(1-) => 4-hydroxy-2-oxoglutarate(2-) + L-glutamate  (cytosol)
   Genes: QAA_RS05375 or QAA_RS11740
   MetaNetX MNXR33771

7. 2-dehydro-3-deoxy-phosphogluconate aldolase, EC 4.1.2.14
   4-hydroxy-2-oxoglutarate(2-) <=> glyoxylate + Pyruvate  (cytosol)
   Genes: (QAA_RS14135 or QAA_RS16925) and (QAA_RS14135 or QAA_RS16925)
   MetaNetX MNXR1487

8. glutamate 5-kinase, EC 2.7.2.11
   ATP + L-glutamate => ADP + L-Glutamate 5-phosphate  (cytosol)
   Genes: 1151208.3.2478.peg
   MetaNetX MNXR32778

9. Glutamate-5-semialdehyde dehydrogenase, reversible, EC 1.2.1.41
   L-Glutamate 5-phosphate + H+ + NADPH <=> L-Glutamate 5-semialdehyde + NADP+ + phosphate  (cytosol)
   Genes: 1151208.3.2479.peg
   MetaNetX MNXR2454

10. ornithine transacetylase, EC 2.3.1.35
   N(2)-acetyl-L-ornithine + L-glutamate <=> N-acetyl-L-glutamate(2-) + Ornithine  (cytosol)
   Genes: 1151208.3.2070_17.peg or 1151208.3.234_17.peg
   MetaNetX MNXR32051

11. ornithine transaminase, EC 2.6.1.13
   2-Oxoglutarate + Ornithine => L-Glutamate 5-semialdehyde + L-glutamate  (cytosol)
   MetaNetX MNXR32050

12. methylthioadenosine nucleosidase, EC 3.2.2.16
   5-Methylthioadenosine + H2O => 5-Methylthio-D-ribose + Adenine  (cytosol)
   Genes: QAA_RS04025 and QAA_RS04025
   MetaNetX MNXR3638

13. L-ProlineNADP+ 5-oxidoreductase, EC 1.5.1.2
   NADP+ + L-proline <=> 1-Pyrroline-5-carboxylate + 2 H+ + NADPH  (cytosol)
   Genes: QAA_RS11395 or QAA_RS05125
   MetaNetX MNXR7299

14. L-ProlineNAD+ 5-Oxidoreductase, EC 1.5.1.2, 1.5.99.8
   NAD+ + L-proline => 1-Pyrroline-5-carboxylate + 2 H+ + NADH  (cytosol)
   Genes: QAA_RS05125 or QAA_RS11395
   Rhea 14108; KEGG R01248; MetaNetX MNXR102303

Genes: QAA_RS12425, QAA_RS15705, QAA_RS04575, QAA_RS12420, QAA_RS16750, QAA_RS15695, QAA_RS14135, QAA_RS16925, QAA_RS05375, QAA_RS11740, 1151208.3.2479.peg, 1151208.3.2478.peg, QAA_RS04025, 1151208.3.2070_17.peg, 1151208.3.234_17.peg, QAA_RS11395, QAA_RS05125